A KEGG organism pathway
Organism: Streptococcus dysgalactiae subsp. equisimilis AC-2713 (Prokaryotes > Bacteria > Bacilli > Streptococcus)
Derived from the reference map by orthology, which does not show that the pathway is active here.

[Reaction sequence 1]
(1) alpha-D-Glucose => alpha-D-Glucose 6-phosphate. ATP + alpha-D-Glucose <=> ADP + alpha-D-Glucose 6-phosphate (R01786, EC 2.7.1.2). Catalysed by glucokinase: glcK (SDSE_1625).
(2) alpha-D-Glucose 6-phosphate <=> D-Fructose 6-phosphate (R13199, EC 5.3.1.9). Catalysed by glucose-6-phosphate isomerase: pgi (SDSE_2081).
(3) D-Fructose 6-phosphate => D-Fructose 1,6-bisphosphate. ATP + D-Fructose 6-phosphate <=> ADP + D-Fructose 1,6-bisphosphate (R00756, EC 2.7.1.11). Catalysed by 6-phosphofructokinase 1: pfkA (SDSE_1131).
(4) D-Fructose 1,6-bisphosphate <=> Glycerone phosphate + D-Glyceraldehyde 3-phosphate (R01068, EC 4.1.2.13). Catalysed by fructose-bisphosphate aldolase, class II: fba (SDSE_0348).
(5) Glycerone phosphate <=> D-Glyceraldehyde 3-phosphate. D-Glyceraldehyde 3-phosphate <=> Glycerone phosphate (R01015, EC 5.3.1.1). Catalysed by triosephosphate isomerase (TIM): tpiA (SDSE_0670), tpiA (SDSE_0316).
(6) D-Glyceraldehyde 3-phosphate <=> 3-Phospho-D-glyceroyl phosphate. D-Glyceraldehyde 3-phosphate + Orthophosphate + NAD+ <=> 3-Phospho-D-glyceroyl phosphate + NADH + H+ (R01061, EC 1.2.1.12). Catalysed by glyceraldehyde 3-phosphate dehydrogenase (phosphorylating): plr (SDSE_2024).
(7) 3-Phospho-D-glyceroyl phosphate <=> 3-Phospho-D-glycerate. ATP + 3-Phospho-D-glycerate <=> ADP + 3-Phospho-D-glyceroyl phosphate (R01512, EC 2.7.2.3). Catalysed by phosphoglycerate kinase: pgk (SDSE_2022).
(8) 3-Phospho-D-glycerate <=> 2-Phospho-D-glycerate. 2-Phospho-D-glycerate <=> 3-Phospho-D-glycerate (R01518, EC 5.4.2.11). Catalysed by 2,3-bisphosphoglycerate-dependent phosphoglycerate mutase: gpmA (SDSE_1577), SDSE_0203, SDSE_0196.
(9) 2-Phospho-D-glycerate <=> Phosphoenolpyruvate. 2-Phospho-D-glycerate <=> Phosphoenolpyruvate + H2O (R00658, EC 4.2.1.11). Catalysed by enolase 1/2/3: eno (SDSE_0745).
(10) Phosphoenolpyruvate => Pyruvate. ATP + Pyruvate <=> ADP + Phosphoenolpyruvate (R00200, EC 2.7.1.40). Catalysed by pyruvate kinase: pyk (SDSE_1130).

[Reaction sequence 2]
(1) Pyruvate + Thiamin diphosphate => 2-(alpha-Hydroxyethyl)thiamine diphosphate. Pyruvate + Thiamin diphosphate <=> 2-(alpha-Hydroxyethyl)thiamine diphosphate + CO2 (R00014, EC 1.2.4.1). Catalysed by pyruvate dehydrogenase E1 component subunit alpha: acoA (SDSE_1226); pyruvate dehydrogenase E1 component subunit beta: acoB (SDSE_1225).
(2) 2-(alpha-Hydroxyethyl)thiamine diphosphate + Enzyme N6-(lipoyl)lysine <=> [Dihydrolipoyllysine-residue acetyltransferase] S-acetyldihydrolipoyllysine + Thiamin diphosphate (R03270, EC 1.2.4.1). Catalysed by pyruvate dehydrogenase E1 component subunit alpha: acoA; pyruvate dehydrogenase E1 component subunit beta: acoB.
(3) [Dihydrolipoyllysine-residue acetyltransferase] S-acetyldihydrolipoyllysine <=> Acetyl-CoA + Enzyme N6-(dihydrolipoyl)lysine. Acetyl-CoA + Enzyme N6-(dihydrolipoyl)lysine <=> CoA + [Dihydrolipoyllysine-residue acetyltransferase] S-acetyldihydrolipoyllysine (R02569, EC 2.3.1.12). Catalysed by pyruvate dehydrogenase E2 component (dihydrolipoyllysine-residue acetyltransferase): acoC (SDSE_1224).
  Alternative to steps 1-3: Pyruvate => Acetyl-CoA. Pyruvate + CoA + NAD+ <=> Acetyl-CoA + CO2 + NADH + H+ (R00209, EC 1.2.1.104). Catalysed by pyruvate dehydrogenase E1 component subunit alpha: acoA; pyruvate dehydrogenase E1 component subunit beta: acoB; dihydrolipoyl dehydrogenase: lpdA (SDSE_1222); pyruvate dehydrogenase E2 component (dihydrolipoyllysine-residue acetyltransferase): acoC.
(4) Enzyme N6-(dihydrolipoyl)lysine <=> Enzyme N6-(lipoyl)lysine. Enzyme N6-(dihydrolipoyl)lysine + NAD+ <=> Enzyme N6-(lipoyl)lysine + NADH + H+ (R07618, EC 1.8.1.4). Catalysed by dihydrolipoyl dehydrogenase: lpdA.

[Further reactions]
  D-Fructose 1,6-bisphosphate => D-Fructose 6-phosphate. D-Fructose 1,6-bisphosphate + H2O <=> D-Fructose 6-phosphate + Orthophosphate (R00762, EC 3.1.3.11). Catalysed by fructose-1,6-bisphosphatase III: fbp (SDSE_0701).
  beta-D-Glucose => beta-D-Glucose 6-phosphate. ATP + beta-D-Glucose <=> ADP + beta-D-Glucose 6-phosphate (R01600, EC 2.7.1.2). Catalysed by glucokinase: glcK.
  alpha-D-Glucose 6-phosphate <=> beta-D-Glucose 6-phosphate (R02739, EC 5.3.1.9). Catalysed by glucose-6-phosphate isomerase: pgi.
  alpha-D-Glucose 6-phosphate <=> beta-D-Fructose 6-phosphate (R02740, EC 5.3.1.9). Catalysed by glucose-6-phosphate isomerase: pgi.
  D-Glyceraldehyde 3-phosphate => 3-Phospho-D-glycerate. D-Glyceraldehyde 3-phosphate + NADP+ + H2O <=> 3-Phospho-D-glycerate + NADPH + H+ (R01058, EC 1.2.1.9). Catalysed by glyceraldehyde-3-phosphate dehydrogenase (NADP+): gapN (SDSE_1462).
  Pyruvate <=> Phosphoenolpyruvate. ATP + Pyruvate + Orthophosphate <=> AMP + Phosphoenolpyruvate + Diphosphate (R00206, EC 2.7.9.1). Catalysed by pyruvate, orthophosphate dikinase: ppdK (SDSE_1921).
  (S)-Lactate <=> Pyruvate. (S)-Lactate + NAD+ <=> Pyruvate + NADH + H+ (R00703, EC 1.1.1.27). Catalysed by L-lactate dehydrogenase: ldh (SDSE_0948).
  Ethanol <=> Acetaldehyde. Ethanol + NAD+ <=> Acetaldehyde + NADH + H+ (R00754, EC 1.1.1.1). Catalysed by acetaldehyde dehydrogenase / alcohol dehydrogenase: adhE (SDSE_0066); alcohol dehydrogenase, propanol-preferring: adhP (SDSE_0067).
  D-Glucose 1-phosphate <=> alpha-D-Glucose 6-phosphate (R00959, EC 5.4.2.2). Catalysed by phosphoglucomutase: manB (SDSE_1075), SDSE_1598.
  Salicin 6-phosphate => beta-D-Glucose 6-phosphate. Salicin 6-phosphate + H2O <=> Salicyl alcohol + beta-D-Glucose 6-phosphate (R05134, EC 3.2.1.86). Catalysed by 6-phospho-beta-glucosidase: bglA (SDSE_0614), bglA (SDSE_1738).
  Arbutin 6-phosphate => beta-D-Glucose 6-phosphate. Arbutin 6-phosphate + H2O <=> Hydroquinone + beta-D-Glucose 6-phosphate (R05133, EC 3.2.1.86). Catalysed by 6-phospho-beta-glucosidase: bglA.

The pathway described above: Glycolysis / Gluconeogenesis - Streptococcus dysgalactiae subsp. equisimilis AC-2713
KEGG pathway sdc00010
Class: Metabolism > Carbohydrate metabolism

[Modules complete in this genome]
  Glycolysis, core module involving three-carbon compounds (M00002)
  Glycolysis (Embden-Meyerhof pathway), glucose => pyruvate (M00001)
  Pyruvate oxidation, pyruvate => acetyl-CoA (M00307)
